bin.57 (ParkinsonLab/Chicken_microbiome): 3-chlorotoluene degradation II
Organism: an organism or community that the file does not name
6 reactions and 1 gene.

- H2O + NAD + p-Hydroxybenzaldehyde <=> 2 H+ + NADH + 4-Hydroxybenzoate in the cytosol. 4-hydroxybenzaldehyde:NAD+ oxidoreductase (EC 1.2.1.28), encoded by k141_76473_3008_1731.
- H2O + NAD + Benzaldehyde <=> 2 H+ + NADH + Benzoate in the cytosol. Benzaldehyde:NAD+ oxidoreductase (EC 1.2.1.28), encoded by k141_76473_3008_1731.
- H2O + NADP + p-Tolualdehyde <=> 2 H+ + NADPH + Toluate in the cytosol. p-Methylbenzaldehyde:NADP+ oxidoreductase (EC 1.2.1.7), encoded by k141_76473_3008_1731.
- H2O + NADP + o-Tolualdehyde <=> 2 H+ + NADPH + o-Toluate in the cytosol. rxn03934 (EC 1.2.1.7), encoded by k141_76473_3008_1731.
- H2O + NADP + m-Tolualdehyde <=> 2 H+ + NADPH + m-toluate in the cytosol. rxn03935 (EC 1.2.1.7), encoded by k141_76473_3008_1731.
- H2O + NAD + 3-Hydroxybenzaldehyde <=> 2 H+ + NADH + 3-Hydroxybenzoate in the cytosol. 3-hydroxybenzaldehyde:NAD+ oxidoreductase (EC 1.2.1.28), encoded by k141_76473_3008_1731.